# Amino sugar and nucleotide sugar metabolism - Campylobacter coli 15-537360
KEGG pathway ccq00520
Organism: Campylobacter coli 15-537360 (Prokaryotes > Bacteria > Campylobacterota > Campylobacter)
The steps and any description are KEGG's general ones. This genome's genes are matched to them by orthology.
Class: Metabolism > Glycan biosynthesis and metabolism

UDP-MurNAc biosynthesis, Fru-6P => UDP-MurNAc (module M00995, complete in this genome)
(1) D-Fructose 6-phosphate => D-Glucosamine 6-phosphate. L-Glutamine + D-Fructose 6-phosphate <=> L-Glutamate + D-Glucosamine 6-phosphate (R00768, EC 2.6.1.16). Catalysed by glutamine---fructose-6-phosphate transaminase (isomerizing): glmS (N149_1330).
(2) D-Glucosamine 6-phosphate <=> alpha-D-Glucosamine 1-phosphate. alpha-D-Glucosamine 1-phosphate <=> D-Glucosamine 6-phosphate (R02060, EC 5.4.2.10). Catalysed by phosphoglucosamine mutase: N149_0357.
(3) alpha-D-Glucosamine 1-phosphate => N-Acetyl-alpha-D-glucosamine 1-phosphate. Acetyl-CoA + alpha-D-Glucosamine 1-phosphate <=> CoA + N-Acetyl-alpha-D-glucosamine 1-phosphate (R05332, EC 2.3.1.157). Catalysed by bifunctional UDP-N-acetylglucosamine pyrophosphorylase / glucosamine-1-phosphate N-acetyltransferase: glmU (N149_0761).
(4) N-Acetyl-alpha-D-glucosamine 1-phosphate => UDP-N-acetyl-alpha-D-glucosamine. UTP + N-Acetyl-alpha-D-glucosamine 1-phosphate <=> Diphosphate + UDP-N-acetyl-alpha-D-glucosamine (R00416, EC 2.7.7.23). Catalysed by bifunctional UDP-N-acetylglucosamine pyrophosphorylase / glucosamine-1-phosphate N-acetyltransferase: glmU.
(5) UDP-N-acetyl-alpha-D-glucosamine => UDP-N-acetyl-3-(1-carboxyvinyl)-D-glucosamine. Phosphoenolpyruvate + UDP-N-acetyl-alpha-D-glucosamine <=> UDP-N-acetyl-3-(1-carboxyvinyl)-D-glucosamine + Orthophosphate (R00660, EC 2.5.1.7). Catalysed by UDP-N-acetylglucosamine 1-carboxyvinyltransferase: murA (N149_0860).
(6) UDP-N-acetyl-3-(1-carboxyvinyl)-D-glucosamine => UDP-N-acetylmuramate. UDP-N-acetylmuramate + NAD+ <=> UDP-N-acetyl-3-(1-carboxyvinyl)-D-glucosamine + NADH + H+ (R03191, EC 1.3.1.98). Catalysed by UDP-N-acetylmuramate dehydrogenase: N149_1630. Alternatively: UDP-N-acetylmuramate + NADP+ <=> UDP-N-acetyl-3-(1-carboxyvinyl)-D-glucosamine + NADPH + H+ (R03192, EC 1.3.1.98). Catalysed by UDP-N-acetylmuramate dehydrogenase: N149_1630.

UDP-Glc biosynthesis, Glc => UDP-Glc (module M00549, partly present)
(1) alpha-D-Glucose => alpha-D-Glucose 6-phosphate. Reaction R01786 or R02189. No gene is listed for this step.
(2) alpha-D-Glucose 6-phosphate <=> D-Glucose 1-phosphate. D-Glucose 1-phosphate <=> alpha-D-Glucose 6-phosphate (R00959, EC 5.4.2.2). Catalysed by phosphomannomutase / phosphoglucomutase: N149_1368.
(3) D-Glucose 1-phosphate <=> UDP-glucose. UTP + D-Glucose 1-phosphate <=> Diphosphate + UDP-glucose (R00289, EC 2.7.7.9). Catalysed by UTP--glucose-1-phosphate uridylyltransferase: galU (N149_1480).

GDP-Man biosynthesis, Man => GDP-Man (module M01015, partly present)
(1) D-Mannose => D-Mannose 6-phosphate. Reaction R01326. No gene is listed for this step.
(2) D-Mannose 6-phosphate <=> D-Mannose 1-phosphate (R01818, EC 5.4.2.8). Catalysed by phosphomannomutase / phosphoglucomutase: N149_1368.
(3) D-Mannose 1-phosphate <=> GDP-mannose. GTP + D-Mannose 1-phosphate <=> Diphosphate + GDP-mannose (R00885, EC 2.7.7.13). Catalysed by mannose-1-phosphate guanylyltransferase: N149_1090.

Further reactions
UDP-glucose <=> UDP-alpha-D-galactose (R00291, EC 5.1.3.2). Catalysed by UDP-glucose 4-epimerase: galE (N149_1072).
alpha-D-Glucose 6-phosphate <=> beta-D-Fructose 6-phosphate (R02740, EC 5.3.1.9). Catalysed by glucose-6-phosphate isomerase: N149_1479.
alpha-D-Glucose 6-phosphate <=> D-Fructose 6-phosphate (R13199, EC 5.3.1.9). Catalysed by glucose-6-phosphate isomerase: N149_1479.
D-Glucose 1-phosphate <=> CDP-glucose. CTP + D-Glucose 1-phosphate <=> Diphosphate + CDP-glucose (R00956, EC 2.7.7.33). Catalysed by glucose-1-phosphate cytidylyltransferase: rfbF (N149_1084).
D-Glucose 1-phosphate => dTDP-glucose. dTTP + D-Glucose 1-phosphate <=> Diphosphate + dTDP-glucose (R02328, EC 2.7.7.24). Catalysed by glucose-1-phosphate thymidylyltransferase: rfbA (N149_1392).

Modules complete in this genome
UDP-GlcNAc biosynthesis, prokaryotes, Fru-6P => UDP-GlcNAc (M00909)
UDP-MurNAc biosynthesis, Fru-6P => UDP-MurNAc (M00995)
